Histidine metabolism in Escherichia coli O104 H4 str 11 4632 C1
Subsystem of AGORA2 Escherichia coli O104 H4 str 11 4632 C1, a genome-scale metabolic model of Escherichia coli O104 H4 str 11 4632 C1, version 2.01. It holds 16 reactions and 18 genes.

1. ATP phosphoribosyltransferase (ATPPRT), EC 2.4.2.17
   ATP + 5-Phospho-alpha-D-ribose 1-diphosphate -> Diphosphate + 1-(5-Phosphoribosyl)-ATP  (cytosol)
   Genes: 1068617.3.4174_1.peg

2. phosphoribosyl-ATP pyrophosphatase (PRATPP), EC 3.6.1.31
   Water + 1-(5-Phosphoribosyl)-ATP -> proton + Diphosphate + 1-(5-Phosphoribosyl)-AMP  (cytosol)
   Genes: 1068617.3.4181_5_4.peg

3. phosphoribosyl-AMP cyclohydrolase (PRAMPC), EC 3.5.4.19
   Water + 1-(5-Phosphoribosyl)-AMP -> 1-(5-Phosphoribosyl)-5-[(5-phosphoribosylamino)methylideneamino]imidazole-4-carboxamide  (cytosol)
   Genes: 1068617.3.4181_5_4.peg

4. 1-(5-phosphoribosyl)-5-[(5-phosphoribosylamino)methylideneamino)imidazole-4-carboxamide isomerase (PRMICI), EC 5.3.1.16
   1-(5-Phosphoribosyl)-5-[(5-phosphoribosylamino)methylideneamino]imidazole-4-carboxamide <-> 5-[(5-phospho-1-deoxyribulos-1-ylamino)methylideneamino]-1-(5-phosphoribosyl)imidazole-4-carboxamide  (cytosol)
   Genes: 1068617.3.4179_6.peg

5. Imidazole-glycerol-3-phosphate synthase (IG3PS), EC 2.4.2.-
   L-glutamine + 5-[(5-phospho-1-deoxyribulos-1-ylamino)methylideneamino]-1-(5-phosphoribosyl)imidazole-4-carboxamide -> 5-Amino-1-(5-Phospho-D-ribosyl)imidazole-4-carboxamide + D-erythro-1-(Imidazol-4-yl)glycerol 3-phosphate + L-glutamate + proton  (cytosol)
   Genes: 1068617.3.4178_7.peg

6. imidazoleglycerol-phosphate dehydratase (IGPDH), EC 4.2.1.19
   D-erythro-1-(Imidazol-4-yl)glycerol 3-phosphate -> Water + 3-(Imidazol-4-yl)-2-oxopropyl phosphate  (cytosol)
   Genes: 1068617.3.4177_11_8.peg

7. Histidinol-phosphate aminotransferase (EC 2.6.1.9) (HSTPTr)
   2-Oxoglutarate + L-Histidinol phosphate <-> L-glutamate + 3-(Imidazol-4-yl)-2-oxopropyl phosphate  (cytosol)
   Genes: 1068617.3.4176_9.peg

8. formimidoylglutamase (FGLU), EC 3.5.3.8
   N-Formimidoyl-L-glutamate + Water + proton -> Formamide + L-glutamate  (cytosol)
   Genes: EUKG_RS19290

9. histidinol-phosphatase (HISTP), EC 3.1.3.15
   Water + L-Histidinol phosphate -> L-Histidinol + hydrogenphosphate  (cytosol)
   Genes: 1068617.3.4177_11_8.peg

10. histidinol dehydrogenase (HISTD), EC 1.1.1.23
   Water + L-Histidinol + 2 Nicotinamide adenine dinucleotide -> 3 proton + L-histidine + 2 Nicotinamide adenine dinucleotide - reduced  (cytosol)
   Genes: 1068617.3.4175_15.peg

11. Histidine Decarboxylase (HISDC), EC 4.1.1.22, 4.1.1.28
   proton + L-histidine -> Carbon dioxide + Histamine  (cytosol)
   Genes: WP_001005579.1 or EUKG_RS19540

12. L-histidinol:NAD+ oxidoreductase (HISTDOX)
   L-Histidinol + Nicotinamide adenine dinucleotide <-> proton + L-Histidinal + Nicotinamide adenine dinucleotide - reduced  (cytosol)
   Genes: (EUKG_RS05450 or WP_001386882.1) or (WP_001386882.1 or EUKG_RS05450)

13. L-histidinal:NAD+ oxidoreductase (HISTLOX)
   Water + L-Histidinal + Nicotinamide adenine dinucleotide -> 2 proton + L-histidine + Nicotinamide adenine dinucleotide - reduced  (cytosol)
   Genes: (EUKG_RS05450 or WP_001386882.1) or (EUKG_RS05450 or WP_001386882.1)

14. Imidazole Acetaldeyde Dehydrogenase (IMACTD), EC 1.2.1.3
   Water + imidazole-4-acetaldehyde + Nicotinamide adenine dinucleotide -> 2 proton + imidazol-4-ylacetate + Nicotinamide adenine dinucleotide - reduced  (cytosol)
   Genes: WP_001075711.1 or WP_000153502.1 or WP_000183978.1 or WP_000115944.1

15. iad[c] amidohydrolase (INHINDH), EC 3.5.1.4
   Water + Indole-3-acetamide -> indole-3-acetate + Ammonium  (cytosol)
   Genes: EUKG_RS16020

16. N-Formyl-L-aspartate amidohydrolase (NFASPAH)
   Water + N-Formyl-L-aspartate <-> L-aspartate + Formate  (cytosol)
   Genes: EUKG_RS07150

Genes: 1068617.3.4174_1.peg, EUKG_RS19290, WP_001005579.1, EUKG_RS19540, 1068617.3.4175_15.peg, EUKG_RS05450, WP_001386882.1, 1068617.3.4177_11_8.peg, 1068617.3.4176_9.peg, 1068617.3.4178_7.peg, WP_001075711.1, WP_000153502.1, WP_000183978.1, WP_000115944.1, EUKG_RS16020, EUKG_RS07150, 1068617.3.4181_5_4.peg, 1068617.3.4179_6.peg